# Cardiolipin Biosynthesis CL(i-12:0/a-17:0/i-13:0/i-18:0) (SMP0050229, PW051137)

Organism: Homo sapiens
Category: Disease

## Reactions
1. NADH + Dihydroxyacetone phosphate + Hydrogen Ion => NAD + Glycerol 3-phosphate; catalyst: Glycerol-3-phosphate dehydrogenase [NAD(+)], cytoplasmic (GPD1)
2. Isododecanoyl-CoA + Glycerol 3-phosphate => Coenzyme A + LPA(i-12:0/0:0); catalyst: Glycerol-3-phosphate acyltransferase 1, mitochondrial (GPAM)
3. LPA(i-12:0/0:0) + Anteisoheptadecanoyl-CoA => Coenzyme A + PA(i-12:0/a-17:0); catalyst: 1-acyl-sn-glycerol-3-phosphate acyltransferase epsilon (AGPAT5)
4. Cytidine triphosphate + PA(i-12:0/a-17:0) => CDP-DG(i-12:0/a-17:0) + Pyrophosphate; catalyst: Phosphatidate cytidylyltransferase 2 (CDS2); EC 2.7.7.41
5. CDP-DG(i-12:0/a-17:0) + Glycerol 3-phosphate => Cytidine monophosphate + PGP(i-12:0/a-17:0); catalyst: CDP-diacylglycerol--glycerol-3-phosphate 3-phosphatidyltransferase, mitochondrial (PGS1); EC 2.7.8.5
6. Water + PGP(i-12:0/a-17:0) => Phosphate + PG(i-12:0/a-17:0); catalyst: Phosphatidylglycerophosphatase and protein-tyrosine phosphatase 1 (PTPMT1)
7. CDP-DG(i-13:0/i-18:0) + PG(i-12:0/a-17:0) => Cytidine monophosphate + CL(i-12:0/a-17:0/i-13:0/i-18:0); catalyst: Cardiolipin synthase (CRLS1)

## Linked pathways
Glycolysis via Dihydroxyacetone phosphate

## Proteins
Phosphatidate cytidylyltransferase 2 (CDS2, O95674); Cardiolipin synthase (CRLS1, Q9UJA2); CDP-diacylglycerol--glycerol-3-phosphate 3-phosphatidyltransferase, mitochondrial (PGS1, Q32NB8); Glycerol-3-phosphate acyltransferase 1, mitochondrial (GPAM, Q9HCL2); Glycerol-3-phosphate dehydrogenase [NAD(+)], cytoplasmic (GPD1, P21695); Phosphatidylglycerophosphatase and protein-tyrosine phosphatase 1 (PTPMT1, Q8WUK0); 1-acyl-sn-glycerol-3-phosphate acyltransferase epsilon (AGPAT5, Q9NUQ2)

## Metabolites
Anteisoheptadecanoyl-CoA; CDP-DG(i-12:0/a-17:0); CDP-DG(i-13:0/i-18:0); CL(i-12:0/a-17:0/i-13:0/i-18:0); Coenzyme A; Cytidine monophosphate; Cytidine triphosphate; Dihydroxyacetone phosphate; Glycerol 3-phosphate; Hydrogen Ion; Isododecanoyl-CoA; LPA(i-12:0/0:0); NAD; NADH; PA(i-12:0/a-17:0); PG(i-12:0/a-17:0); PGP(i-12:0/a-17:0); Phosphate; Pyrophosphate; Water

## Summary
Cardiolipin (CL) is an important component of the inner mitochondrial membrane where it constitutes about 20% of the total lipid composition. It is essential for the optimal function of numerous enzymes that are involved in mitochondrial energy metabolism. (Wikipedia) Cardiolipin biosynthesis occurs mainly in the mitochondria, but there also exists an alternative synthesis route for CDP-diacylglycerol that takes place in the endoplasmic reticulum. This second route may supplement this pathway. All membrane-localized enzymes are coloured dark green in the image. First, dihydroxyacetone phosphate (or glycerone phosphate) from glycolysis is used by the cytosolic enzyme glycerol-3-phosphate dehydrogenase [NAD(+)] to synthesize sn-glycerol 3-phosphate. Second, the mitochondrial outer membrane enzyme glycerol-3-phosphate acyltransferase esterifies an acyl-group to the sn-1 position of sn-glycerol 3-phosphate to form 1-acyl-sn-glycerol 3-phosphate (lysophosphatidic acid or LPA). Third, the enzyme 1-acyl-sn-glycerol-3-phosphate acyltransferase converts LPA into phosphatidic acid (PA or 1,2-diacyl-sn-glycerol 3-phosphate) by esterifying an acyl-group to the sn-2 position of the glycerol backbone. PA is then transferred to the inner mitochondrial membrane to continue cardiolipin synthesis. Fourth, magnesium-dependent phosphatidate cytidylyltransferase catalyzes the conversion of PA into CDP-diacylglycerol. Fifth, CDP-diacylglycerol--glycerol-3-phosphate 3-phosphatidyltransferase synthesizes phosphatidylglycerophosphate (PGP). Sixth, phosphatidylglycerophosphatase and protein-tyrosine phosphatase dephosphorylates PGP to form phosphatidylglycerol (PG). Last, cardiolipin synthase catalyzes the synthesis of cardiolipin by transferring a phosphatidyl group from a second CDP-diacylglycerol to PG. It requires a divalent metal cation cofactor. Newly synthesized cardiolipins undergo remodeling, a process carried out by the enzyme tafazzin. A mutated tafazzin gene disrupts this post-synthetic remodeling and causes Barth syndrome (BTHS), an X-linked human disease (PMID: 16973164). BTHS patients seem to lack acyl specificity and consequently, many potential cardiolipin species can exist (PMID: 16226238).

## References
PMID 16678169, PMID 21173190, PMID 22409430, PMID 18238778, PMID 16460752, PMID 24549054, PMID 7772607, PMID 14702039, PMID 17974005